Organism: Homo sapiens
Category: Metabolic

Summary:
A triglyceride (TG, triacylglycerol, TAG, or triacylglyceride) is an ester derived from glycerol and three fatty acids. Triglycerides are the main constituents of body fat in humans and other animals, as well as vegetable fat. They are also present in the blood to enable the bidirectional transference of adipose fat and blood glucose from the liver, and are a major component of human skin oils. (Wikipedia) De novo biosynthesis of triglycerides is also known as the phosphatidic acid pathway, and it is mainly associated with the liver and adipose tissue. All membrane-localized enzymes are coloured dark green in the image. First, dihydroxyacetone phosphate (or glycerone phosphate) from glycolysis is used by the cytosolic enzyme glycerol-3-phosphate dehydrogenase [NAD(+)] to synthesize sn-glycerol 3-phosphate. Second, the mitochondrial outer membrane enzyme glycerol-3-phosphate acyltransferase esterifies an acyl-group to the sn-1 position of sn-glycerol 3-phosphate to form 1-acyl-sn-glycerol 3-phosphate (lysophosphatidic acid or LPA). The next three steps are localized to the endoplasmic reticulum membrane. The enzyme 1-acyl-sn-glycerol-3-phosphate acyltransferase converts LPA into phosphatidic acid (1,2-diacyl-sn-glycerol 3-phosphate) by esterifying an acyl-group to the sn-2 position of the glycerol backbone. Next, magnesium-dependent phosphatidate phosphatase catalyzes the conversion of phosphatidic acid into diacylglycerol. Last, the enzyme diacylglycerol O-acyltransferase synthesizes triacylglycerol from diacylglycerol and a fatty acyl-CoA.

Proteins:
Glycerol-3-phosphate acyltransferase 1, mitochondrial (GPAM, Q9HCL2); Glycerol-3-phosphate dehydrogenase [NAD(+)], cytoplasmic (GPD1, P21695); 1-acyl-sn-glycerol-3-phosphate acyltransferase alpha (AGPAT1, Q99943); Diacylglycerol O-acyltransferase 1 (DGAT1, O75907); Phosphatidate phosphatase LPIN1 (LPIN1, Q14693)

Metabolites:
Arachidonyl-CoA; Coenzyme A; DG(24:0/18:0/0:0); Dihydroxyacetone phosphate; Glycerol 3-phosphate; Hydrogen Ion; LPA(24:0/0:0); NAD; NADH; PA(24:0/18:0); Phosphate; Stearoyl-CoA; TG(24:0/18:0/20:4(5Z,8Z,11Z,14Z)); Tetracosanoyl-CoA; Water

Reactions and transport:
1. NADH + Dihydroxyacetone phosphate + Hydrogen Ion => NAD + Glycerol 3-phosphate; enzyme: Glycerol-3-phosphate dehydrogenase [NAD(+)], cytoplasmic (GPD1)
2. Tetracosanoyl-CoA + Glycerol 3-phosphate => Coenzyme A + LPA(24:0/0:0); enzyme: Glycerol-3-phosphate acyltransferase 1, mitochondrial (GPAM)
3. Stearoyl-CoA + LPA(24:0/0:0) => Coenzyme A + PA(24:0/18:0); enzyme: 1-acyl-sn-glycerol-3-phosphate acyltransferase alpha (AGPAT1)
4. Water + PA(24:0/18:0) => DG(24:0/18:0/0:0) + Phosphate; enzyme: Phosphatidate phosphatase LPIN1 (LPIN1)
5. Arachidonyl-CoA + DG(24:0/18:0/0:0) => Coenzyme A + TG(24:0/18:0/20:4(5Z,8Z,11Z,14Z)); enzyme: Diacylglycerol O-acyltransferase 1 (DGAT1)

Linked pathways:
Glycolysis via Dihydroxyacetone phosphate

References:
PMID 18238778, PMID 21873652, PMID 16214399, PMID 8944226, PMID 24549054, PMID 7772607, PMID 14702039, PMID 17974005

Pathway: De Novo Triacylglycerol Biosynthesis TG(24:0/18:0/20:4(5Z,8Z,11Z,14Z)) (SMP0020146, PW021021)